modelPP_Glucoseoxidase (edkerk/pcSecYeastSpecies): Reactions with no subsystem (part 57 of 129)
Organism: Komagataella phaffii GS115
18094 reactions and 849 genes.

9495. r_PAS_chr3_0683_subunit_degradation
   378 H2O + 378 ATP + PAS_chr3_0683_subunit => 378 H+ + 378 Phosphate + 16 L-Glutamine + 28 L-Glutamate + 378 ADP + 9 L-Methionine + 18 L-Serine + 21 L-Alanine + 15 L-Aspartate + 18 Glycine + 13 L-Asparagine + 20 L-Arginine + 5 L-Phenylalanine + 37 L-Lysine + 7 L-Tyrosine + 10 L-Threonine + 5 L-Cysteine + 19 L-Leucine + 8 L-Histidine + 17 L-Valine + 16 L-Proline + 10 L-Isoleucine  (cytoplasm)

9496. r_PAS_chr3_0684_subunit_degradation
   864 H2O + 864 ATP + PAS_chr3_0684_subunit => 864 H+ + 864 Phosphate + 29 L-Glutamine + 56 L-Glutamate + 864 ADP + 15 L-Methionine + 54 L-Serine + 41 L-Alanine + 39 L-Aspartate + 21 Glycine + 37 L-Asparagine + 45 L-Arginine + 2 L-Tryptophan + 20 L-Phenylalanine + 58 L-Lysine + 15 L-Tyrosine + 43 L-Threonine + 6 L-Cysteine + 79 L-Leucine + 12 L-Histidine + 41 L-Valine + 22 L-Proline + 31 L-Isoleucine  (cytoplasm)

9497. r_PAS_chr3_0722_subunit_degradation
   195 H2O + 195 ATP + PAS_chr3_0722_subunit => 195 H+ + 195 Phosphate + 7 L-Glutamine + 7 L-Glutamate + 195 ADP + 4 L-Methionine + 7 L-Serine + 4 L-Alanine + 11 L-Aspartate + 11 Glycine + 5 L-Asparagine + 9 L-Arginine + 3 L-Phenylalanine + 24 L-Lysine + 5 L-Tyrosine + 12 L-Threonine + 4 L-Cysteine + 13 L-Leucine + 4 L-Histidine + 7 L-Valine + 3 L-Proline + 11 L-Isoleucine  (cytoplasm)

9498. r_PAS_chr3_0738_subunit_degradation
   989 H2O + 989 ATP + PAS_chr3_0738_subunit => 989 H+ + 989 Phosphate + 31 L-Glutamine + 79 L-Glutamate + 989 ADP + 16 L-Methionine + 46 L-Serine + 43 L-Alanine + 56 L-Aspartate + 46 Glycine + 31 L-Asparagine + 42 L-Arginine + 3 L-Tryptophan + 23 L-Phenylalanine + 79 L-Lysine + 7 L-Tyrosine + 44 L-Threonine + L-Cysteine + 63 L-Leucine + 11 L-Histidine + 51 L-Valine + 31 L-Proline + 59 L-Isoleucine  (cytoplasm)

9499. r_PAS_chr3_0757_subunit_degradation
   730 H2O + 730 ATP + PAS_chr3_0757_subunit => 730 H+ + 730 Phosphate + 22 L-Glutamine + 43 L-Glutamate + 730 ADP + 9 L-Methionine + 39 L-Serine + 31 L-Alanine + 31 L-Aspartate + 16 Glycine + 29 L-Asparagine + 17 L-Arginine + 7 L-Tryptophan + 31 L-Phenylalanine + 49 L-Lysine + 30 L-Tyrosine + 34 L-Threonine + 5 L-Cysteine + 84 L-Leucine + 13 L-Histidine + 19 L-Valine + 22 L-Proline + 32 L-Isoleucine  (cytoplasm)

9500. r_PAS_chr3_0782_subunit_degradation
   1030 H2O + 1030 ATP + PAS_chr3_0782_subunit => 1030 H+ + 1030 Phosphate + 22 L-Glutamine + 53 L-Glutamate + 1030 ADP + 7 L-Methionine + 48 L-Serine + 53 L-Alanine + 49 L-Aspartate + 56 Glycine + 45 L-Asparagine + 32 L-Arginine + 16 L-Tryptophan + 35 L-Phenylalanine + 50 L-Lysine + 16 L-Tyrosine + 65 L-Threonine + 11 L-Cysteine + 83 L-Leucine + 19 L-Histidine + 61 L-Valine + 19 L-Proline + 54 L-Isoleucine  (cytoplasm)

9501. r_PAS_chr3_0785_subunit_degradation
   241 H2O + 241 ATP + PAS_chr3_0785_subunit => 241 H+ + 241 Phosphate + 13 L-Glutamine + 10 L-Glutamate + 241 ADP + 6 L-Methionine + 22 L-Serine + 11 L-Alanine + 14 L-Aspartate + 9 Glycine + 18 L-Asparagine + 13 L-Arginine + L-Tryptophan + 4 L-Phenylalanine + 23 L-Lysine + 3 L-Tyrosine + 9 L-Threonine + 10 L-Leucine + L-Histidine + 8 L-Valine + 2 L-Proline + 10 L-Isoleucine  (cytoplasm)

9502. r_PAS_chr3_0818_subunit_degradation
   707 H2O + 707 ATP + PAS_chr3_0818_subunit => 707 H+ + 707 Phosphate + 22 L-Glutamine + 43 L-Glutamate + 707 ADP + 9 L-Methionine + 41 L-Serine + 29 L-Alanine + 29 L-Aspartate + 33 Glycine + 21 L-Asparagine + 28 L-Arginine + 2 L-Tryptophan + 21 L-Phenylalanine + 55 L-Lysine + 11 L-Tyrosine + 31 L-Threonine + 4 L-Cysteine + 49 L-Leucine + 12 L-Histidine + 40 L-Valine + 22 L-Proline + 43 L-Isoleucine  (cytoplasm)

9503. r_PAS_chr3_0846_subunit_degradation
   1292 H2O + 1292 ATP + PAS_chr3_0846_subunit => 1292 H+ + 1292 Phosphate + 52 L-Glutamine + 76 L-Glutamate + 1292 ADP + 22 L-Methionine + 71 L-Serine + 48 L-Alanine + 59 L-Aspartate + 75 Glycine + 52 L-Asparagine + 57 L-Arginine + 12 L-Tryptophan + 34 L-Phenylalanine + 71 L-Lysine + 58 L-Tyrosine + 39 L-Threonine + 5 L-Cysteine + 80 L-Leucine + 28 L-Histidine + 46 L-Valine + 54 L-Proline + 56 L-Isoleucine  (cytoplasm)

9504. r_PAS_chr3_0903_subunit_degradation
   505 H2O + 505 ATP + PAS_chr3_0903_subunit => 505 H+ + 505 Phosphate + 20 L-Glutamine + 51 L-Glutamate + 505 ADP + 9 L-Methionine + 25 L-Serine + 21 L-Alanine + 24 L-Aspartate + 17 Glycine + 12 L-Asparagine + 25 L-Arginine + 4 L-Tryptophan + 5 L-Phenylalanine + 53 L-Lysine + 5 L-Tyrosine + 16 L-Threonine + 34 L-Leucine + 5 L-Histidine + 25 L-Valine + 22 L-Proline + 17 L-Isoleucine  (cytoplasm)

9505. r_PAS_chr3_0991_subunit_degradation
   414 H2O + 414 ATP + PAS_chr3_0991_subunit => 414 H+ + 414 Phosphate + 13 L-Glutamine + 20 L-Glutamate + 414 ADP + 7 L-Methionine + 24 L-Serine + 7 L-Alanine + 23 L-Aspartate + 14 Glycine + 18 L-Asparagine + 16 L-Arginine + L-Tryptophan + 15 L-Phenylalanine + 41 L-Lysine + 9 L-Tyrosine + 12 L-Threonine + 33 L-Leucine + 7 L-Histidine + 27 L-Valine + 19 L-Proline + 14 L-Isoleucine  (cytoplasm)

9506. r_PAS_chr3_1036_subunit_degradation
   760 H2O + 760 ATP + PAS_chr3_1036_subunit => 760 H+ + 760 Phosphate + 19 L-Glutamine + 41 L-Glutamate + 760 ADP + 6 L-Methionine + 66 L-Serine + 28 L-Alanine + 68 L-Aspartate + 30 Glycine + 37 L-Asparagine + 43 L-Arginine + 4 L-Tryptophan + 23 L-Phenylalanine + 57 L-Lysine + 14 L-Tyrosine + 27 L-Threonine + 3 L-Cysteine + 46 L-Leucine + 10 L-Histidine + 32 L-Valine + 13 L-Proline + 19 L-Isoleucine  (cytoplasm)

9507. r_PAS_chr3_1041_subunit_degradation
   163 H2O + 163 ATP + PAS_chr3_1041_subunit => 163 H+ + 163 Phosphate + 7 L-Glutamine + 6 L-Glutamate + 163 ADP + 3 L-Methionine + 9 L-Serine + 13 L-Alanine + 6 L-Aspartate + 4 Glycine + 7 L-Asparagine + 5 L-Arginine + 3 L-Phenylalanine + 8 L-Lysine + 2 L-Tyrosine + 8 L-Threonine + 2 L-Cysteine + 15 L-Leucine + L-Histidine + 9 L-Valine + 8 L-Proline + 11 L-Isoleucine  (cytoplasm)

9508. r_PAS_chr3_1103_subunit_degradation
   330 H2O + 330 ATP + PAS_chr3_1103_subunit => 330 H+ + 330 Phosphate + 10 L-Glutamine + 32 L-Glutamate + 330 ADP + 3 L-Methionine + 16 L-Serine + 17 L-Alanine + 15 L-Aspartate + 11 Glycine + 15 L-Asparagine + 27 L-Arginine + L-Tryptophan + 7 L-Phenylalanine + 34 L-Lysine + 7 L-Tyrosine + 12 L-Threonine + 15 L-Leucine + 4 L-Histidine + 12 L-Valine + 5 L-Proline + 12 L-Isoleucine  (cytoplasm)

9509. r_PAS_chr3_1118_subunit_degradation
   937 H2O + 937 ATP + PAS_chr3_1118_subunit => 937 H+ + 937 Phosphate + 31 L-Glutamine + 47 L-Glutamate + 937 ADP + 13 L-Methionine + 56 L-Serine + 33 L-Alanine + 44 L-Aspartate + 36 Glycine + 34 L-Asparagine + 45 L-Arginine + 3 L-Tryptophan + 22 L-Phenylalanine + 58 L-Lysine + 20 L-Tyrosine + 50 L-Threonine + 9 L-Cysteine + 86 L-Leucine + 16 L-Histidine + 49 L-Valine + 35 L-Proline + 35 L-Isoleucine  (cytoplasm)

9510. r_PAS_chr3_1129_subunit_degradation
   331 H2O + 331 ATP + PAS_chr3_1129_subunit => 331 H+ + 331 Phosphate + 12 L-Glutamine + 26 L-Glutamate + 331 ADP + 7 L-Methionine + 28 L-Serine + 19 L-Alanine + 16 L-Aspartate + 20 Glycine + 3 L-Asparagine + 11 L-Arginine + 8 L-Phenylalanine + 14 L-Lysine + 9 L-Tyrosine + 13 L-Threonine + 3 L-Cysteine + 27 L-Leucine + 5 L-Histidine + 15 L-Valine + 6 L-Proline + 14 L-Isoleucine  (cytoplasm)

9511. r_PAS_chr4_0030_subunit_degradation
   904 H2O + 904 ATP + PAS_chr4_0030_subunit => 904 H+ + 904 Phosphate + 19 L-Glutamine + 46 L-Glutamate + 904 ADP + 13 L-Methionine + 58 L-Serine + 36 L-Alanine + 42 L-Aspartate + 53 Glycine + 24 L-Asparagine + 38 L-Arginine + 4 L-Tryptophan + 29 L-Phenylalanine + 56 L-Lysine + 13 L-Tyrosine + 60 L-Threonine + 7 L-Cysteine + 71 L-Leucine + 19 L-Histidine + 43 L-Valine + 29 L-Proline + 37 L-Isoleucine  (cytoplasm)

9512. r_PAS_chr4_0105_subunit_degradation
   825 H2O + 825 ATP + PAS_chr4_0105_subunit => 825 H+ + 825 Phosphate + 23 L-Glutamine + 43 L-Glutamate + 825 ADP + 22 L-Methionine + 41 L-Serine + 42 L-Alanine + 49 L-Aspartate + 28 Glycine + 28 L-Asparagine + 53 L-Arginine + 3 L-Tryptophan + 19 L-Phenylalanine + 55 L-Lysine + 20 L-Tyrosine + 31 L-Threonine + 7 L-Cysteine + 54 L-Leucine + 15 L-Histidine + 41 L-Valine + 24 L-Proline + 38 L-Isoleucine  (cytoplasm)

9513. r_PAS_chr4_0185_subunit_degradation
   470 H2O + 470 ATP + PAS_chr4_0185_subunit => 470 H+ + 470 Phosphate + 8 L-Glutamine + 50 L-Glutamate + 470 ADP + 6 L-Methionine + 64 L-Serine + 29 L-Alanine + 18 L-Aspartate + 39 Glycine + 13 L-Asparagine + 22 L-Arginine + 2 L-Tryptophan + 14 L-Phenylalanine + 31 L-Lysine + 6 L-Tyrosine + 12 L-Threonine + 12 L-Leucine + 3 L-Histidine + 14 L-Valine + 13 L-Proline + 7 L-Isoleucine  (cytoplasm)

9514. r_PAS_chr4_0231_subunit_degradation
   995 H2O + 995 ATP + PAS_chr4_0231_subunit => 995 H+ + 995 Phosphate + 43 L-Glutamine + 74 L-Glutamate + 995 ADP + 15 L-Methionine + 51 L-Serine + 53 L-Alanine + 55 L-Aspartate + 36 Glycine + 28 L-Asparagine + 38 L-Arginine + 4 L-Tryptophan + 29 L-Phenylalanine + 83 L-Lysine + 14 L-Tyrosine + 36 L-Threonine + 6 L-Cysteine + 82 L-Leucine + 15 L-Histidine + 31 L-Valine + 28 L-Proline + 46 L-Isoleucine  (cytoplasm)

9515. r_PAS_chr4_0258_subunit_degradation
   432 H2O + 432 ATP + PAS_chr4_0258_subunit => 432 H+ + 432 Phosphate + 10 L-Glutamine + 21 L-Glutamate + 432 ADP + 7 L-Methionine + 30 L-Serine + 16 L-Alanine + 15 L-Aspartate + 12 Glycine + 17 L-Asparagine + 9 L-Arginine + 2 L-Tryptophan + 12 L-Phenylalanine + 39 L-Lysine + 7 L-Tyrosine + 22 L-Threonine + 2 L-Cysteine + 38 L-Leucine + 14 L-Histidine + 21 L-Valine + 15 L-Proline + 25 L-Isoleucine  (cytoplasm)

9516. r_PAS_chr4_0278_subunit_degradation
   677 H2O + 677 ATP + PAS_chr4_0278_subunit => 677 H+ + 677 Phosphate + 14 L-Glutamine + 53 L-Glutamate + 677 ADP + 8 L-Methionine + 41 L-Serine + 58 L-Alanine + 40 L-Aspartate + 20 Glycine + 14 L-Asparagine + 21 L-Arginine + 2 L-Tryptophan + 9 L-Phenylalanine + 73 L-Lysine + 14 L-Tyrosine + 27 L-Threonine + 56 L-Leucine + 7 L-Histidine + 34 L-Valine + 10 L-Proline + 21 L-Isoleucine  (cytoplasm)

9517. r_PAS_chr4_0299_subunit_degradation
   159 H2O + 159 ATP + PAS_chr4_0299_subunit => 159 H+ + 159 Phosphate + 5 L-Glutamine + 15 L-Glutamate + 159 ADP + 3 L-Methionine + 7 L-Serine + 7 L-Alanine + 14 L-Aspartate + Glycine + 8 L-Asparagine + 5 L-Arginine + 3 L-Tryptophan + 5 L-Phenylalanine + 14 L-Lysine + 2 L-Tyrosine + 11 L-Threonine + 12 L-Leucine + L-Histidine + 4 L-Valine + 3 L-Proline + 4 L-Isoleucine  (cytoplasm)

9518. r_PAS_chr4_0423_subunit_degradation
   674 H2O + 674 ATP + PAS_chr4_0423_subunit => 674 H+ + 674 Phosphate + 21 L-Glutamine + 45 L-Glutamate + 674 ADP + 6 L-Methionine + 25 L-Serine + 34 L-Alanine + 34 L-Aspartate + 28 Glycine + 22 L-Asparagine + 37 L-Arginine + 7 L-Tryptophan + 16 L-Phenylalanine + 53 L-Lysine + 12 L-Tyrosine + 31 L-Threonine + 6 L-Cysteine + 45 L-Leucine + 13 L-Histidine + 34 L-Valine + 21 L-Proline + 30 L-Isoleucine  (cytoplasm)

9519. r_PAS_chr4_0464_subunit_degradation
   1076 H2O + 1076 ATP + PAS_chr4_0464_subunit => 1076 H+ + 1076 Phosphate + 41 L-Glutamine + 86 L-Glutamate + 1076 ADP + 22 L-Methionine + 47 L-Serine + 52 L-Alanine + 67 L-Aspartate + 36 Glycine + 39 L-Asparagine + 44 L-Arginine + 10 L-Tryptophan + 26 L-Phenylalanine + 106 L-Lysine + 12 L-Tyrosine + 37 L-Threonine + 8 L-Cysteine + 71 L-Leucine + 12 L-Histidine + 52 L-Valine + 24 L-Proline + 37 L-Isoleucine  (cytoplasm)

9520. r_PAS_chr4_0512_subunit_degradation
   1066 H2O + 1066 ATP + PAS_chr4_0512_subunit => 1066 H+ + 1066 Phosphate + 43 L-Glutamine + 86 L-Glutamate + 1066 ADP + 16 L-Methionine + 60 L-Serine + 31 L-Alanine + 56 L-Aspartate + 38 Glycine + 37 L-Asparagine + 49 L-Arginine + 2 L-Tryptophan + 28 L-Phenylalanine + 84 L-Lysine + 25 L-Tyrosine + 52 L-Threonine + 2 L-Cysteine + 79 L-Leucine + 17 L-Histidine + 49 L-Valine + 27 L-Proline + 40 L-Isoleucine  (cytoplasm)

9521. r_PAS_chr4_0547_subunit_degradation
   232 H2O + 232 ATP + PAS_chr4_0547_subunit => 232 H+ + 232 Phosphate + 8 L-Glutamine + 23 L-Glutamate + 232 ADP + 3 L-Methionine + 25 L-Serine + 7 L-Alanine + 15 L-Aspartate + 8 Glycine + 13 L-Asparagine + 9 L-Arginine + 4 L-Phenylalanine + 18 L-Lysine + 4 L-Tyrosine + 7 L-Threonine + 21 L-Leucine + 2 L-Histidine + 6 L-Valine + 2 L-Proline + 5 L-Isoleucine  (cytoplasm)

9522. r_PAS_chr4_0661_subunit_degradation
   388 H2O + 388 ATP + PAS_chr4_0661_subunit => 388 H+ + 388 Phosphate + 13 L-Glutamine + 34 L-Glutamate + 388 ADP + 6 L-Methionine + 16 L-Serine + 17 L-Alanine + 32 L-Aspartate + 13 Glycine + 14 L-Asparagine + 22 L-Arginine + 5 L-Tryptophan + 3 L-Phenylalanine + 30 L-Lysine + 10 L-Tyrosine + 10 L-Threonine + 5 L-Cysteine + 23 L-Leucine + 4 L-Histidine + 24 L-Valine + 4 L-Proline + 15 L-Isoleucine  (cytoplasm)

9523. r_PAS_chr4_0667_subunit_degradation
   1123 H2O + 1123 ATP + PAS_chr4_0667_subunit => 1123 H+ + 1123 Phosphate + 33 L-Glutamine + 117 L-Glutamate + 1123 ADP + 20 L-Methionine + 69 L-Serine + 56 L-Alanine + 84 L-Aspartate + 36 Glycine + 38 L-Asparagine + 56 L-Arginine + 7 L-Tryptophan + 18 L-Phenylalanine + 98 L-Lysine + 14 L-Tyrosine + 44 L-Threonine + 61 L-Leucine + 13 L-Histidine + 44 L-Valine + 25 L-Proline + 32 L-Isoleucine  (cytoplasm)

9524. r_PAS_chr4_0701_subunit_degradation
   607 H2O + 607 ATP + PAS_chr4_0701_subunit => 607 H+ + 607 Phosphate + 22 L-Glutamine + 46 L-Glutamate + 607 ADP + 8 L-Methionine + 25 L-Serine + 33 L-Alanine + 35 L-Aspartate + 20 Glycine + 15 L-Asparagine + 25 L-Arginine + 5 L-Tryptophan + 29 L-Phenylalanine + 38 L-Lysine + 16 L-Tyrosine + 27 L-Threonine + 2 L-Cysteine + 39 L-Leucine + 11 L-Histidine + 28 L-Valine + 22 L-Proline + 22 L-Isoleucine  (cytoplasm)

9525. r_PAS_chr4_0716_subunit_degradation
   757 H2O + 757 ATP + PAS_chr4_0716_subunit => 757 H+ + 757 Phosphate + 26 L-Glutamine + 62 L-Glutamate + 757 ADP + 8 L-Methionine + 38 L-Serine + 35 L-Alanine + 41 L-Aspartate + 28 Glycine + 26 L-Asparagine + 27 L-Arginine + 4 L-Tryptophan + 24 L-Phenylalanine + 67 L-Lysine + 21 L-Tyrosine + 28 L-Threonine + 3 L-Cysteine + 56 L-Leucine + 4 L-Histidine + 35 L-Valine + 24 L-Proline + 27 L-Isoleucine  (cytoplasm)

9526. r_PAS_chr4_0717_subunit_degradation
   1053 H2O + 1053 ATP + PAS_chr4_0717_subunit => 1053 H+ + 1053 Phosphate + 38 L-Glutamine + 74 L-Glutamate + 1053 ADP + 14 L-Methionine + 66 L-Serine + 62 L-Alanine + 65 L-Aspartate + 43 Glycine + 29 L-Asparagine + 42 L-Arginine + 3 L-Tryptophan + 40 L-Phenylalanine + 78 L-Lysine + 18 L-Tyrosine + 53 L-Threonine + 65 L-Leucine + 14 L-Histidine + 44 L-Valine + 31 L-Proline + 32 L-Isoleucine  (cytoplasm)

9527. r_PAS_chr4_0728_subunit_degradation
   985 H2O + 985 ATP + PAS_chr4_0728_subunit => 985 H+ + 985 Phosphate + 38 L-Glutamine + 66 L-Glutamate + 985 ADP + 13 L-Methionine + 49 L-Serine + 48 L-Alanine + 51 L-Aspartate + 49 Glycine + 21 L-Asparagine + 46 L-Arginine + 5 L-Tryptophan + 23 L-Phenylalanine + 74 L-Lysine + 13 L-Tyrosine + 39 L-Threonine + 2 L-Cysteine + 79 L-Leucine + 18 L-Histidine + 53 L-Valine + 34 L-Proline + 38 L-Isoleucine  (cytoplasm)

9528. r_PAS_chr4_0742_subunit_degradation
   838 H2O + 838 ATP + PAS_chr4_0742_subunit => 838 H+ + 838 Phosphate + 23 L-Glutamine + 61 L-Glutamate + 838 ADP + 14 L-Methionine + 49 L-Serine + 40 L-Alanine + 36 L-Aspartate + 23 Glycine + 31 L-Asparagine + 36 L-Arginine + 6 L-Tryptophan + 30 L-Phenylalanine + 60 L-Lysine + 16 L-Tyrosine + 21 L-Threonine + 6 L-Cysteine + 80 L-Leucine + 14 L-Histidine + 39 L-Valine + 16 L-Proline + 45 L-Isoleucine  (cytoplasm)

9529. r_PAS_chr4_0750_subunit_degradation
   248 H2O + 248 ATP + PAS_chr4_0750_subunit => 248 H+ + 248 Phosphate + 14 L-Glutamine + 25 L-Glutamate + 248 ADP + 3 L-Methionine + 10 L-Serine + 6 L-Alanine + 16 L-Aspartate + 6 Glycine + 10 L-Asparagine + 12 L-Arginine + L-Tryptophan + 6 L-Phenylalanine + 29 L-Lysine + 7 L-Threonine + L-Cysteine + 18 L-Leucine + 2 L-Histidine + 11 L-Valine + 9 L-Proline + 6 L-Isoleucine  (cytoplasm)

9530. r_PAS_chr4_0761_subunit_degradation
   2327 H2O + 2327 ATP + PAS_chr4_0761_subunit => 2327 H+ + 2327 Phosphate + 85 L-Glutamine + 95 L-Glutamate + 2327 ADP + 16 L-Methionine + 202 L-Serine + 72 L-Alanine + 104 L-Aspartate + 51 Glycine + 110 L-Asparagine + 59 L-Arginine + 11 L-Tryptophan + 96 L-Phenylalanine + 116 L-Lysine + 60 L-Tyrosine + 99 L-Threonine + 16 L-Cysteine + 263 L-Leucine + 29 L-Histidine + 124 L-Valine + 46 L-Proline + 137 L-Isoleucine  (cytoplasm)

9531. r_PAS_chr4_0803_subunit_degradation
   380 H2O + 380 ATP + PAS_chr4_0803_subunit => 380 H+ + 380 Phosphate + 11 L-Glutamine + 28 L-Glutamate + 380 ADP + 8 L-Methionine + 13 L-Serine + 9 L-Alanine + 14 L-Aspartate + 13 Glycine + 18 L-Asparagine + 28 L-Arginine + L-Tryptophan + 21 L-Phenylalanine + 29 L-Lysine + 7 L-Tyrosine + 18 L-Threonine + L-Cysteine + 21 L-Leucine + 8 L-Histidine + 17 L-Valine + 15 L-Proline + 14 L-Isoleucine  (cytoplasm)

9532. r_PAS_chr4_0831_subunit_degradation
   1545 H2O + 1545 ATP + PAS_chr4_0831_subunit => 1545 H+ + 1545 Phosphate + 50 L-Glutamine + 68 L-Glutamate + 1545 ADP + 16 L-Methionine + 115 L-Serine + 55 L-Alanine + 66 L-Aspartate + 50 Glycine + 58 L-Asparagine + 44 L-Arginine + 12 L-Tryptophan + 71 L-Phenylalanine + 90 L-Lysine + 38 L-Tyrosine + 77 L-Threonine + 9 L-Cysteine + 127 L-Leucine + 31 L-Histidine + 73 L-Valine + 58 L-Proline + 82 L-Isoleucine  (cytoplasm)

9533. r_PAS_chr4_0872_subunit_degradation
   208 H2O + 208 ATP + PAS_chr4_0872_subunit => 208 H+ + 208 Phosphate + 10 L-Glutamine + 15 L-Glutamate + 208 ADP + 5 L-Methionine + 12 L-Serine + 6 L-Alanine + 11 L-Aspartate + 5 Glycine + 6 L-Asparagine + 21 L-Arginine + L-Tryptophan + 2 L-Phenylalanine + 22 L-Lysine + 2 L-Tyrosine + 6 L-Threonine + 12 L-Leucine + 6 L-Histidine + 5 L-Valine + 4 L-Proline + 10 L-Isoleucine  (cytoplasm)

9534. r_PAS_chr4_0901_subunit_degradation
   366 H2O + 366 ATP + PAS_chr4_0901_subunit => 366 H+ + 366 Phosphate + 6 L-Glutamine + 28 L-Glutamate + 366 ADP + 8 L-Methionine + 26 L-Serine + 15 L-Alanine + 22 L-Aspartate + 14 Glycine + 11 L-Asparagine + 22 L-Arginine + 14 L-Phenylalanine + 31 L-Lysine + 4 L-Tyrosine + 16 L-Threonine + L-Cysteine + 24 L-Leucine + 4 L-Histidine + 13 L-Valine + 8 L-Proline + 16 L-Isoleucine  (cytoplasm)

9535. r_PAS_chr4_0930_subunit_degradation
   964 H2O + 964 ATP + PAS_chr4_0930_subunit => 964 H+ + 964 Phosphate + 34 L-Glutamine + 68 L-Glutamate + 964 ADP + 8 L-Methionine + 60 L-Serine + 31 L-Alanine + 60 L-Aspartate + 23 Glycine + 38 L-Asparagine + 32 L-Arginine + 5 L-Tryptophan + 36 L-Phenylalanine + 72 L-Lysine + 19 L-Tyrosine + 39 L-Threonine + 4 L-Cysteine + 73 L-Leucine + 15 L-Histidine + 47 L-Valine + 33 L-Proline + 46 L-Isoleucine  (cytoplasm)

9536. r_PAS_chr4_0952_subunit_degradation
   305 H2O + 305 ATP + PAS_chr4_0952_subunit => 305 H+ + 305 Phosphate + 9 L-Glutamine + 23 L-Glutamate + 305 ADP + 4 L-Methionine + 20 L-Serine + 18 L-Alanine + 6 L-Aspartate + 11 Glycine + 18 L-Asparagine + 14 L-Arginine + 2 L-Tryptophan + 10 L-Phenylalanine + 31 L-Lysine + 5 L-Tyrosine + 12 L-Threonine + 19 L-Leucine + 6 L-Histidine + 9 L-Valine + 10 L-Proline + 9 L-Isoleucine  (cytoplasm)

9537. r_PAS_chr4_0966_subunit_degradation
   781 H2O + 781 ATP + PAS_chr4_0966_subunit => 781 H+ + 781 Phosphate + 23 L-Glutamine + 54 L-Glutamate + 781 ADP + 9 L-Methionine + 42 L-Serine + 39 L-Alanine + 28 L-Aspartate + 25 Glycine + 39 L-Asparagine + 34 L-Arginine + L-Tryptophan + 25 L-Phenylalanine + 56 L-Lysine + 17 L-Tyrosine + 30 L-Threonine + 7 L-Cysteine + 68 L-Leucine + 12 L-Histidine + 39 L-Valine + 22 L-Proline + 32 L-Isoleucine  (cytoplasm)

9538. dummyER_DSB_PDI_BIP_NEFS_complex Formation of folding complex with Kar2ATP and disulfide bond formation (dummyER_DSB_sec_BIP_NEFS_complex)
   dummyER => dummyER_Kar2ATPcplx  (endoplasmic reticulum)

9539. dummyER_degradation_misfolding_c
   dummyER_misfolding => dummyER_subunit  (cytoplasm)

9540. dummyER DSB GPI G6 OG M1 M8 GLNG Golgi N linked glycosylation I sec Och1p complex (dummyER_GLNG_Golgi_N_linked_glycosylation_I_sec_Och1p_complex)
   0.128486 GDP-D-mannose + dummyER_DSB_GPI_G6_OG_M1_M8 => 0.128486 GDP + dummyER_DSB_GPI_G6_OG_M1_M8_GNG_G1  (Golgi)

9541. dummyER DSB GPI G6 OG M1 M8 GLNG Golgi N linked glycosylation II sec MPOLI complex (dummyER_GLNG_Golgi_N_linked_glycosylation_II_sec_MPOLI_complex)
   0.231275 GDP-D-mannose + dummyER_DSB_GPI_G6_OG_M1_M8_GNG_G1 => 0.231275 GDP + dummyER_DSB_GPI_G6_OG_M1_M8_GNG_G2  (Golgi)

9542. dummyER DSB GPI G6 OG M1 M8 GLNG Golgi N linked glycosylation III sec MPoLII complex (dummyER_GLNG_Golgi_N_linked_glycosylation_III_sec_MPoLII_complex)
   0.770918 GDP-D-mannose + dummyER_DSB_GPI_G6_OG_M1_M8_GNG_G2 => 0.770918 GDP + dummyER_DSB_GPI_G6_OG_M1_M8_GNG_G3  (Golgi)

9543. dummyER DSB GPI G6 OG M1 M8 GLNG Golgi N linked glycosylation II sec Mnn2pA complex (dummyER_GLNG_Golgi_N_linked_glycosylation_II_sec_Mnn2pA_complex)
   0.0256973 GDP-D-mannose + dummyER_DSB_GPI_G6_OG_M1_M8_GNG_G3 => 0.0256973 GDP + dummyER_DSB_GPI_G6_OG_M1_M8_GNG_G4  (Golgi)

9544. dummyER DSB GPI G6 OG M1 M8 GNG G4 GLOG Golgi O linked manosylation I sec KTR complex (dummyER_GLOG_Golgi_O_linked_manosylation_I_sec_KTR_complex)
   0.108975 GDP-D-mannose + dummyER_DSB_GPI_G6_OG_M1_M8_GNG_G4 => 0.108975 GDP + dummyER_DSB_GPI_G6_OG_M1_M8_GNG_G4_GOG_G1  (Golgi)

9545. dummyER_DSB_GPI_G6_OG_M1_M8_GNG_G4_GOG_G1 Mature (dummyER_Mature)
   dummyER_DSB_GPI_G6_OG_M1_M8_GNG_G4_GOG_G1 => dummyER_DSB_GPI_G6_OG_M1_M8_GNG_G4_GOG_G1_mature  (Golgi)

9546. dummyER DSB GPI G6 OG M1 M8 GLNG Golgi N linked glycosylation II sec Mnn2pB complex (dummyER_GLNG_Golgi_N_linked_glycosylation_II_sec_Mnn2pB_complex)
   0.0256973 GDP-D-mannose + dummyER_DSB_GPI_G6_OG_M1_M8_GNG_G3 => 0.0256973 GDP + dummyER_DSB_GPI_G6_OG_M1_M8_GNG_G4  (Golgi)

9547. dummyER DSB GPI G6 OG M1 M8 GLNG Golgi N linked glycosylation II sec Mnn2pC complex (dummyER_GLNG_Golgi_N_linked_glycosylation_II_sec_Mnn2pC_complex)
   0.0256973 GDP-D-mannose + dummyER_DSB_GPI_G6_OG_M1_M8_GNG_G3 => 0.0256973 GDP + dummyER_DSB_GPI_G6_OG_M1_M8_GNG_G4  (Golgi)

9548. PAS_chr1_Glucoseoxidase_DSB_PDI_BIP_NEFS_complex Formation of folding complex with Kar2ATP and disulfide bond formation (PAS_chr1_Glucoseoxidase_DSB_sec_BIP_NEFS_complex)
   15.125 ATP + 15.125 H2O + PAS_chr1_Glucoseoxidase => 15.125 ADP + 15.125 Phosphate + 15.125 H+ + PAS_chr1_Glucoseoxidase_Kar2ATPcplx  (endoplasmic reticulum)

9549. PAS_chr1_Glucoseoxidase_degradation_misfolding_c
   PAS_chr1_Glucoseoxidase_misfolding => PAS_chr1_Glucoseoxidase_subunit  (cytoplasm)

9550. r_PAS_chr1_Glucoseoxidase_subunit_degradation
   757 H2O + 757 ATP + PAS_chr1_Glucoseoxidase_subunit => 757 H+ + 757 Phosphate + 22 L-Glutamine + 30 L-Glutamate + 757 ADP + 12 L-Methionine + 37 L-Serine + 58 L-Alanine + 36 L-Aspartate + 57 Glycine + 33 L-Asparagine + 22 L-Arginine + 10 L-Tryptophan + 18 L-Phenylalanine + 15 L-Lysine + 27 L-Tyrosine + 42 L-Threonine + 3 L-Cysteine + 49 L-Leucine + 19 L-Histidine + 43 L-Valine + 25 L-Proline + 26 L-Isoleucine  (cytoplasm)

9551. PAS chr1 Glucoseoxidase DSB OG M1 M8 GLNG Golgi N linked glycosylation I sec Och1p complex (PAS_chr1_Glucoseoxidase_GLNG_Golgi_N_linked_glycosylation_I_sec_Och1p_complex)
   8 GDP-D-mannose + PAS_chr1_Glucoseoxidase_DSB_OG_M1_M8 => 8 GDP + PAS_chr1_Glucoseoxidase_DSB_OG_M1_M8_GNG_G1  (Golgi)

9552. PAS chr1 Glucoseoxidase DSB OG M1 M8 GLNG Golgi N linked glycosylation II sec MPOLI complex (PAS_chr1_Glucoseoxidase_GLNG_Golgi_N_linked_glycosylation_II_sec_MPOLI_complex)
   14.4 GDP-D-mannose + PAS_chr1_Glucoseoxidase_DSB_OG_M1_M8_GNG_G1 => 14.4 GDP + PAS_chr1_Glucoseoxidase_DSB_OG_M1_M8_GNG_G2  (Golgi)

9553. PAS chr1 Glucoseoxidase DSB OG M1 M8 GLNG Golgi N linked glycosylation III sec MPoLII complex (PAS_chr1_Glucoseoxidase_GLNG_Golgi_N_linked_glycosylation_III_sec_MPoLII_complex)
   48 GDP-D-mannose + PAS_chr1_Glucoseoxidase_DSB_OG_M1_M8_GNG_G2 => 48 GDP + PAS_chr1_Glucoseoxidase_DSB_OG_M1_M8_GNG_G3  (Golgi)

9554. PAS chr1 Glucoseoxidase DSB OG M1 M8 GLNG Golgi N linked glycosylation II sec Mnn2pA complex (PAS_chr1_Glucoseoxidase_GLNG_Golgi_N_linked_glycosylation_II_sec_Mnn2pA_complex)
   1.6 GDP-D-mannose + PAS_chr1_Glucoseoxidase_DSB_OG_M1_M8_GNG_G3 => 1.6 GDP + PAS_chr1_Glucoseoxidase_DSB_OG_M1_M8_GNG_G4  (Golgi)

9555. PAS chr1 Glucoseoxidase DSB OG M1 M8 GNG G4 GLOG Golgi O linked manosylation I sec KTR complex (PAS_chr1_Glucoseoxidase_GLOG_Golgi_O_linked_manosylation_I_sec_KTR_complex)
   6 GDP-D-mannose + PAS_chr1_Glucoseoxidase_DSB_OG_M1_M8_GNG_G4 => 6 GDP + PAS_chr1_Glucoseoxidase_DSB_OG_M1_M8_GNG_G4_GOG_G1  (Golgi)

9556. PAS_chr1_Glucoseoxidase_DSB_OG_M1_M8_GNG_G4_GOG_G1 Mature (PAS_chr1_Glucoseoxidase_Mature)
   PAS_chr1_Glucoseoxidase_DSB_OG_M1_M8_GNG_G4_GOG_G1 => PAS_chr1_Glucoseoxidase_DSB_OG_M1_M8_GNG_G4_GOG_G1_mature  (Golgi)

9557. PAS chr1 Glucoseoxidase DSB OG M1 M8 GLNG Golgi N linked glycosylation II sec Mnn2pB complex (PAS_chr1_Glucoseoxidase_GLNG_Golgi_N_linked_glycosylation_II_sec_Mnn2pB_complex)
   1.6 GDP-D-mannose + PAS_chr1_Glucoseoxidase_DSB_OG_M1_M8_GNG_G3 => 1.6 GDP + PAS_chr1_Glucoseoxidase_DSB_OG_M1_M8_GNG_G4  (Golgi)

9558. PAS chr1 Glucoseoxidase DSB OG M1 M8 GLNG Golgi N linked glycosylation II sec Mnn2pC complex (PAS_chr1_Glucoseoxidase_GLNG_Golgi_N_linked_glycosylation_II_sec_Mnn2pC_complex)
   1.6 GDP-D-mannose + PAS_chr1_Glucoseoxidase_DSB_OG_M1_M8_GNG_G3 => 1.6 GDP + PAS_chr1_Glucoseoxidase_DSB_OG_M1_M8_GNG_G4  (Golgi)

9559. r_PAS_chr1_Glucoseoxidase_SP_degradation
   28 H2O + 28 ATP + PAS_chr1_Glucoseoxidase_sp => 28 H+ + 28 Phosphate + L-Glutamine + 28 ADP + L-Methionine + 3 L-Serine + 3 L-Alanine + L-Arginine + L-Tyrosine + L-Threonine + 5 L-Leucine + L-Histidine + 3 L-Valine + L-Proline + L-Isoleucine  (cytoplasm)

9560. 3'-phosphoadenylyl-sulfate sulfohydrolase; (PAPSH)
   H2O + 3'-Phosphoadenylyl sulfate => 2 H+ + Adenosine 3',5'-bisphosphate + Sulfate  (cytoplasm)

9561. sulfate adenylyltransferase (ADP) (SLFAT_no_1_fwd)
   H+ + ADP + Sulfate => Phosphate + Adenosine 5'-phosphosulfate  (cytoplasm)
   Genes: PAS_chr1-1_0323

9562. sulfate adenylyltransferase (ADP) (SLFAT_no_1_rvs)
   Phosphate + Adenosine 5'-phosphosulfate => H+ + ADP + Sulfate  (cytoplasm)
   Genes: PAS_chr1-1_0323

9563. sulfate adenylyltransferase (SADT_no_1_fwd)
   H+ + ATP + Sulfate => Diphosphate + Adenosine 5'-phosphosulfate  (cytoplasm)
   Genes: PAS_chr1-4_0253

9564. adenylyl-sulfate kinase (ADSK_no_1_fwd)
   ATP + Adenosine 5'-phosphosulfate => H+ + ADP + 3'-Phosphoadenylyl sulfate  (cytoplasm)
   Genes: PAS_chr3_0667

9565. 3',5'-bisphosphate nucleotidase (paps) (BPNT2_no_1_fwd)
   H2O + 3'-Phosphoadenylyl sulfate => Phosphate + Adenosine 5'-phosphosulfate  (cytoplasm)
   Genes: PAS_chr2-1_0547

9566. phosphatidylglycerol phosphate phosphatase A, yeast-specific, mitochondrial (PGPPAm_PP)
   H2O + Phosphatidylglycerophosphate, yeast-specific => Phosphate + Phosphatidylglycerol, yeast-specific  (mitochondrion)

9567. cardiolipin synthase, yeast-specific, mitochondrial (CLPNSm_PP_no_1_fwd)
   CDP-diacylglycerol + Phosphatidylglycerol, yeast-specific => H+ + CMP + Cardiolipin, yeast-specific  (mitochondrion)
   Genes: PAS_chr3_0570

9568. cardiolipin acylhydrolase (CLPNAH_no_1_fwd)
   H2O + Cardiolipin, yeast-specific => H+ + Monolysocardiolipin + Average fatty acid  (mitochondrion)
   Genes: PAS_chr2-1_0786

9569. monolysocardiolipin acyltransferase (MLCLPNAT_no_1_fwd)
   Average acyl-CoA + Monolysocardiolipin => CoA + Cardiolipin, yeast-specific  (mitochondrion)
   Genes: PAS_chr3_0845

9570. cardiolipin acylhydrolase (CLPNAH_no_2_fwd)
   H2O + Cardiolipin, yeast-specific => H+ + Monolysocardiolipin + Average fatty acid  (mitochondrion)
   Genes: PAS_chr2-1_0242

9571. acylation of GPI inositol at 2 position, GPI-anchor assembly, step 3
   Palmitoyl-CoA + 6-(alpha-D-glucosaminyl)-1-phosphatidyl-1D-myo-inositol => CoA + 6-(alpha-D-glucosaminyl)-O-acyl-1-phosphatidyl-1D-myo-inositol  (endoplasmic reticulum)

9572. nucleoside-diphosphate kinase (ATP:dIDP) (NDPK10_no_1_fwd)
   ATP + dIDP => ADP + dITP  (cytoplasm)
   Genes: PAS_chr2-2_0059

9573. nucleoside-diphosphate kinase (ATP:dIDP) (NDPK10_no_1_rvs)
   ADP + dITP => ATP + dIDP  (cytoplasm)
   Genes: PAS_chr2-2_0059

9574. nucleoside-triphosphatase (ITP) (NTP10_no_1_fwd)
   H2O + ITP => H+ + Phosphate + IDP  (cytoplasm)
   Genes: PAS_chr1-1_0063

9575. nucleoside-diphosphatase (IDP) (NDP10_no_1_fwd)
   H2O + IDP => H+ + Phosphate + IMP  (cytoplasm)
   Genes: PAS_chr1-1_0063

9576. adentylate kinase (ITP) (ADK4_no_1_rvs)
   ADP + IDP => AMP + ITP  (cytoplasm)
   Genes: PAS_chr3_0257

9577. adentylate kinase (ITP) (ADK4_no_1_fwd)
   AMP + ITP => ADP + IDP  (cytoplasm)
   Genes: PAS_chr3_0257

9578. nucleoside-diphosphate kinase (ATP:IDP) (NDPK9_no_1_fwd)
   ATP + IDP => ADP + ITP  (cytoplasm)
   Genes: PAS_chr2-2_0059

9579. nucleoside-diphosphate kinase (ATP:IDP) (NDPK9_no_1_rvs)
   ADP + ITP => ATP + IDP  (cytoplasm)
   Genes: PAS_chr2-2_0059

9580. fatty-acid--CoA ligase (octadecanoate) (FACOAL180p_no_1_fwd)
   CoA + ATP + octadecanoate => Diphosphate + AMP + Stearoyl-CoA  (peroxisome)
   Genes: PAS_chr4_0352

9581. peroxisomal acyl-CoA thioesterase (PTE8x_no_1_fwd)
   H2O + Stearoyl-CoA => CoA + H+ + octadecanoate  (peroxisome)
   Genes: PAS_chr2-1_0545

9582. fatty-acid--CoA ligase (octadecanoate) (FACOAL180p_no_2_fwd)
   CoA + ATP + octadecanoate => Diphosphate + AMP + Stearoyl-CoA  (peroxisome)
   Genes: PAS_chr2-1_0545

9583. acyl-CoA oxidase (octadecanoyl-CoA), peroxisomal (ACOAO8p_no_1_fwd)
   Oxygen + Stearoyl-CoA => H2O2 + trans-Octadec-2-enoyl-CoA  (peroxisome)
   Genes: PAS_chr1-4_0538

9584. 3-hydroxyacyl-CoA dehydratase (3-hydroxyoctadecanoyl-CoA), peroxisomal (ECOAH8p_no_1_rvs)
   H2O + trans-Octadec-2-enoyl-CoA => (S)-3-Hydroxyoctadecanoyl-CoA  (peroxisome)
   Genes: PAS_chr2-1_0776

9585. 3-hydroxyacyl-CoA dehydratase (3-hydroxyoctadecanoyl-CoA), peroxisomal (ECOAH8p_no_1_fwd)
   (S)-3-Hydroxyoctadecanoyl-CoA => H2O + trans-Octadec-2-enoyl-CoA  (peroxisome)
   Genes: PAS_chr2-1_0776

9586. 3-hydroxyacyl-CoA dehydratase (3-hydroxyoctadecanoyl-CoA), peroxisomal (ECOAH8p_no_2_rvs)
   H2O + trans-Octadec-2-enoyl-CoA => (S)-3-Hydroxyoctadecanoyl-CoA  (peroxisome)
   Genes: PAS_chr4_0338

9587. 3-hydroxyacyl-CoA dehydratase (3-hydroxyoctadecanoyl-CoA), peroxisomal (ECOAH8p_no_2_fwd)
   (S)-3-Hydroxyoctadecanoyl-CoA => H2O + trans-Octadec-2-enoyl-CoA  (peroxisome)
   Genes: PAS_chr4_0338

9588. 3-hydroxyacyl-CoA dehydrogenase (3-oxooctadecanoyl-CoA), peroxisomal (HACD8p_no_1_rvs)
   NAD+ + (S)-3-Hydroxyoctadecanoyl-CoA => H+ + NADH + 3-Oxooctadecanoyl-CoA  (peroxisome)
   Genes: PAS_chr4_0368

9589. acetyl-CoA acyltransferase (hexadecanoyl-CoA), peroxisomal (ACACT8p_no_1_fwd)
   CoA + 3-Oxooctadecanoyl-CoA => Acetyl-CoA + Palmitoyl-CoA  (peroxisome)
   Genes: PAS_chr2-2_0267

9590. peroxisomal acyl-CoA thioesterase (PTE2x_no_1_fwd)
   H2O + Palmitoyl-CoA => CoA + H+ + Hexadecanoate  (peroxisome)
   Genes: PAS_chr2-1_0545

9591. fatty-acid--CoA ligase (hexadecanoate), peroxisomal (FACOAL160p_no_1_fwd)
   CoA + ATP + Hexadecanoate => Diphosphate + AMP + Palmitoyl-CoA  (peroxisome)
   Genes: PAS_chr4_0352

9592. acyl-CoA oxidase (hexadecanoyl-CoA), peroxisomal (ACOAO7p_no_1_fwd)
   Oxygen + Palmitoyl-CoA => H2O2 + trans-Hexadec-2-enoyl-CoA  (peroxisome)
   Genes: PAS_chr1-4_0538

9593. 3-hydroxyacyl-CoA dehydratase (3-hydroxyhexadecanoyl-CoA), peroxisomal (ECOAH7p_no_1_rvs)
   H2O + trans-Hexadec-2-enoyl-CoA => (S)-3-Hydroxyhexadecanoyl-CoA  (peroxisome)
   Genes: PAS_chr2-1_0776

9594. 3-hydroxyacyl-CoA dehydratase (3-hydroxyhexadecanoyl-CoA), peroxisomal (ECOAH7p_no_1_fwd)
   (S)-3-Hydroxyhexadecanoyl-CoA => H2O + trans-Hexadec-2-enoyl-CoA  (peroxisome)
   Genes: PAS_chr2-1_0776

9595. 3-hydroxyacyl-CoA dehydratase (3-hydroxyhexadecanoyl-CoA), peroxisomal (ECOAH7p_no_2_rvs)
   H2O + trans-Hexadec-2-enoyl-CoA => (S)-3-Hydroxyhexadecanoyl-CoA  (peroxisome)
   Genes: PAS_chr4_0338

9596. 3-hydroxyacyl-CoA dehydratase (3-hydroxyhexadecanoyl-CoA), peroxisomal (ECOAH7p_no_2_fwd)
   (S)-3-Hydroxyhexadecanoyl-CoA => H2O + trans-Hexadec-2-enoyl-CoA  (peroxisome)
   Genes: PAS_chr4_0338

9597. 3-hydroxyacyl-CoA dehydrogenase (3-oxohexadecanoyl-CoA), peroxisomal (HACD7p_no_1_rvs)
   NAD+ + (S)-3-Hydroxyhexadecanoyl-CoA => H+ + NADH + 3-Oxohexadecanoyl-CoA  (peroxisome)
   Genes: PAS_chr4_0368

9598. acetyl-CoA acyltransferase (tetradecanoyl-CoA), peroxisomal (ACACT7p_no_1_fwd)
   CoA + 3-Oxohexadecanoyl-CoA => Acetyl-CoA + Tetradecanoyl-CoA  (peroxisome)
   Genes: PAS_chr2-2_0267

9599. peroxisomal acyl-CoA thioesterase (PTE7x_no_1_fwd)
   H2O + Tetradecanoyl-CoA => CoA + H+ + tetradecanoate  (peroxisome)
   Genes: PAS_chr2-1_0545

9600. fatty-acid--CoA ligase (tetradecanoate), peroxisomal (FACOAL140p_no_1_fwd)
   CoA + ATP + tetradecanoate => Diphosphate + AMP + Tetradecanoyl-CoA  (peroxisome)
   Genes: PAS_chr4_0352

9601. acyl-CpA oxidase (tetradecanoyl-CoA), peroxisomal (ACOAO6p_no_1_fwd)
   Oxygen + Tetradecanoyl-CoA => H2O2 + trans-Tetradec-2-enoyl-CoA  (peroxisome)
   Genes: PAS_chr1-4_0538

9602. 3-hydroxyacyl-CoA dehydratase (3-hydroxytetradecanoyl-CoA), peroxisomal (ECOAH6p_no_1_rvs)
   H2O + trans-Tetradec-2-enoyl-CoA => (S)-3-Hydroxytetradecanoyl-CoA  (peroxisome)
   Genes: PAS_chr2-1_0776

9603. 3-hydroxyacyl-CoA dehydratase (3-hydroxytetradecanoyl-CoA), peroxisomal (ECOAH6p_no_1_fwd)
   (S)-3-Hydroxytetradecanoyl-CoA => H2O + trans-Tetradec-2-enoyl-CoA  (peroxisome)
   Genes: PAS_chr2-1_0776

9604. 3-hydroxyacyl-CoA dehydratase (3-hydroxytetradecanoyl-CoA), peroxisomal (ECOAH6p_no_2_rvs)
   H2O + trans-Tetradec-2-enoyl-CoA => (S)-3-Hydroxytetradecanoyl-CoA  (peroxisome)
   Genes: PAS_chr4_0338

9605. 3-hydroxyacyl-CoA dehydratase (3-hydroxytetradecanoyl-CoA), peroxisomal (ECOAH6p_no_2_fwd)
   (S)-3-Hydroxytetradecanoyl-CoA => H2O + trans-Tetradec-2-enoyl-CoA  (peroxisome)
   Genes: PAS_chr4_0338

9606. 3-Hydroxyacyl-CoA dehydrogenase (3-oxotetradecanoyl-CoA), peroxisomal (HACD6p_no_1_rvs)
   NAD+ + (S)-3-Hydroxytetradecanoyl-CoA => H+ + NADH + 3-Oxotetradecanoyl-CoA  (peroxisome)
   Genes: PAS_chr4_0368

9607. acetyl-CoA C-acetyltransferase (dodecanoyl), peroxisomal (ACACT6p_no_1_fwd)
   CoA + 3-Oxotetradecanoyl-CoA => Acetyl-CoA + Dodecanoyl-CoA  (peroxisome)
   Genes: PAS_chr2-2_0267

9608. peroxisomal acyl-CoA thioesterase (PTE11x_no_1_fwd)
   H2O + Dodecanoyl-CoA => CoA + H+ + Dodecanoate  (peroxisome)
   Genes: PAS_chr2-1_0545

9609. fatty-acid--CoA ligase (dodecanoate), peroxisomal (FACOAL120p_no_1_fwd)
   CoA + ATP + Dodecanoate => Diphosphate + AMP + Dodecanoyl-CoA  (peroxisome)
   Genes: PAS_chr4_0352

9610. acyl-CoA oxidase (dodecanoyl-CoA), peroxisomal (ACOAO5p_no_1_fwd)
   Oxygen + Dodecanoyl-CoA => H2O2 + trans-Dodec-2-enoyl-CoA  (peroxisome)
   Genes: PAS_chr1-4_0538

9611. 3-hydroxyacyl-CoA dehydratase (3-hydroxydodecanoyl-CoA), peroxisomal (ECOAH5p_no_1_rvs)
   H2O + trans-Dodec-2-enoyl-CoA => (S)-3-Hydroxydodecanoyl-CoA  (peroxisome)
   Genes: PAS_chr2-1_0776

9612. 3-hydroxyacyl-CoA dehydratase (3-hydroxydodecanoyl-CoA), peroxisomal (ECOAH5p_no_1_fwd)
   (S)-3-Hydroxydodecanoyl-CoA => H2O + trans-Dodec-2-enoyl-CoA  (peroxisome)
   Genes: PAS_chr2-1_0776

9613. 3-hydroxyacyl-CoA dehydratase (3-hydroxydodecanoyl-CoA), peroxisomal (ECOAH5p_no_2_rvs)
   H2O + trans-Dodec-2-enoyl-CoA => (S)-3-Hydroxydodecanoyl-CoA  (peroxisome)
   Genes: PAS_chr4_0338

9614. 3-hydroxyacyl-CoA dehydratase (3-hydroxydodecanoyl-CoA), peroxisomal (ECOAH5p_no_2_fwd)
   (S)-3-Hydroxydodecanoyl-CoA => H2O + trans-Dodec-2-enoyl-CoA  (peroxisome)
   Genes: PAS_chr4_0338

9615. 3-hydroxyacyl-CoA dehydrogenase (3-oxodecanoyl-CoA), peroxisomal (HACD5p_no_1_rvs)
   NAD+ + (S)-3-Hydroxydodecanoyl-CoA => H+ + NADH + 3-Oxododecanoyl-CoA  (peroxisome)
   Genes: PAS_chr4_0368

9616. acetyl-CoA C-acyltransferase (decanoyl-CoA), peroxisomal (ACACT5p_no_1_fwd)
   CoA + 3-Oxododecanoyl-CoA => Acetyl-CoA + Decanoyl-CoA  (peroxisome)
   Genes: PAS_chr2-2_0267

9617. peroxisomal acyl-CoA thioesterase (PTE10x_no_1_fwd)
   H2O + Decanoyl-CoA => CoA + H+ + Decanoate  (peroxisome)
   Genes: PAS_chr2-1_0545

9618. fatty-acid--CoA ligase (decanoate), peroxisomal (FACOAL100p_no_1_fwd)
   CoA + ATP + Decanoate => Diphosphate + AMP + Decanoyl-CoA  (peroxisome)
   Genes: PAS_chr4_0352

9619. acyl-CoA oxidase (decanoyl-CoA), peroxisomal (ACOAO4p_no_1_fwd)
   Oxygen + Decanoyl-CoA => H2O2 + trans-Dec-2-enoyl-CoA  (peroxisome)
   Genes: PAS_chr1-4_0538

9620. 3-hydroxyacyl-CoA dehydratase (3-hydroxydecanoyl-CoA), peroxisomal (ECOAH4p_no_1_rvs)
   H2O + trans-Dec-2-enoyl-CoA => (S)-3-Hydroxydecanoyl-CoA  (peroxisome)
   Genes: PAS_chr2-1_0776

9621. 3-hydroxyacyl-CoA dehydratase (3-hydroxydecanoyl-CoA), peroxisomal (ECOAH4p_no_1_fwd)
   (S)-3-Hydroxydecanoyl-CoA => H2O + trans-Dec-2-enoyl-CoA  (peroxisome)
   Genes: PAS_chr2-1_0776

9622. 3-hydroxyacyl-CoA dehydratase (3-hydroxydecanoyl-CoA), peroxisomal (ECOAH4p_no_2_rvs)
   H2O + trans-Dec-2-enoyl-CoA => (S)-3-Hydroxydecanoyl-CoA  (peroxisome)
   Genes: PAS_chr4_0338

9623. 3-hydroxyacyl-CoA dehydratase (3-hydroxydecanoyl-CoA), peroxisomal (ECOAH4p_no_2_fwd)
   (S)-3-Hydroxydecanoyl-CoA => H2O + trans-Dec-2-enoyl-CoA  (peroxisome)
   Genes: PAS_chr4_0338

9624. 3-hydroxyacyl-CoA dehydrogenase (3-oxodecanoyl-CoA), peroxisomal (HACD4p_no_1_rvs)
   NAD+ + (S)-3-Hydroxydecanoyl-CoA => H+ + NADH + 3-Oxodecanoyl-CoA  (peroxisome)
   Genes: PAS_chr4_0368

9625. acetyl-CoA C-acetyltransferase (octanoyl-CoA), peroxisomal (ACACT4p_no_1_fwd)
   CoA + 3-Oxodecanoyl-CoA => Acetyl-CoA + Octanoyl-CoA  (peroxisome)
   Genes: PAS_chr2-2_0267

9626. peroxisomal acyl-CoA thioesterase (PTE9x_no_1_fwd)
   H2O + Octanoyl-CoA => CoA + H+ + octanoate  (peroxisome)
   Genes: PAS_chr2-1_0545

9627. fatty-acid--CoA ligase (octanoate), peroxisomal (FACOAL80p_no_1_fwd)
   CoA + ATP + octanoate => Diphosphate + AMP + Octanoyl-CoA  (peroxisome)
   Genes: PAS_chr4_0352

9628. Octanoyl-CoA:oxygen 2-oxidoreductase (ACOAO08p_no_1_fwd)
   Oxygen + Octanoyl-CoA => H2O2 + trans-Oct-2-enoyl-CoA  (peroxisome)
   Genes: PAS_chr1-4_0538

9629. 3-hydroxyacyl-CoA dehydratase (3-hydroxyoctanoyl-CoA) (ECOAH3x_no_1_fwd)
   H2O + trans-Oct-2-enoyl-CoA => (S)-Hydroxyoctanoyl-CoA  (peroxisome)
   Genes: PAS_chr2-1_0776